Model Exported from COBRA Toolbox (emilpaulitz/PCM): glycerophospholipid metabolism
Organism: an organism or community that the file does not name
4 reactions and 5 genes.

1. phospholipase D (PLD_h1), EC 3.1.4.4
   H2O, water [cytosol] + [GP0101] PC(16:0/18:2(9Z,12Z)) [outerChloroplastEnvelopeMembrane] => Choline [cytosol] + H+, proton [cytosol] + [GP1001] PA(16:0/18:2(9Z,12Z)), eukaryotic [outerChloroplastEnvelopeMembrane]

2. phospholipase D (PLD_h2), EC 3.1.4.4
   H2O, water [cytosol] + [GP0101] PC(18:2(9Z,12Z)/18:2(9Z,12Z)) [outerChloroplastEnvelopeMembrane] => Choline [cytosol] + H+, proton [cytosol] + [GP1001] PA(18:2(9Z,12Z)/18:2(9Z,12Z)) [outerChloroplastEnvelopeMembrane]

3. sn-Glycerol-3-phosphate:NAD+ 2-oxidoreductase (R00842), EC 1.1.1.8
   NADH + H+, proton + Dihydroxyacetone phosphate => NAD+ + sn-Glycerol 3-phosphate  (chloroplast)

4. sn-glycerol-3-phosphate:NADP+ 2-oxidoreductase (R00844), EC 1.1.1.94
   NADP+ + sn-Glycerol 3-phosphate => NADPH + H+, proton + Dihydroxyacetone phosphate  (chloroplast)
   Genes: GRMZM2G063258_T02.CDS or GRMZM2G063258_T03.CDS or GRMZM2G063258_T05.CDS or GRMZM2G063258_T04.CDS or GRMZM2G063258_T01.CDS
   Note: Evidence and GPR from Uniprot or BRENDA

Genes: GRMZM2G063258_T02.CDS, GRMZM2G063258_T03.CDS, GRMZM2G063258_T05.CDS, GRMZM2G063258_T04.CDS, GRMZM2G063258_T01.CDS